reconC (gabrielatof/MCF7-Fn-MetabolicModel): Fatty acid synthesis
Organism: Homo sapiens
13 reactions and 7 genes.

reaction | equation | compartment | EC | gene rule | PMID
DESAT18_10: fatty acyl-CoA desaturase (n-C18:2CoA -> n-C18:3CoA) | dioxygen + H+ + NADH(2-) + alpha-linolenoyl-CoA -> 2 H2O + NAD(1-) + (6Z,9Z,12Z,15Z)-octadecatetraenoyl-CoA(4-) | cytoplasm | 1.14.19.1 | FADS2 [HGNC:3575] | -
DESAT18_9: fatty acyl-CoA desaturase (n-C18:2CoA -> n-C18:3CoA) | dioxygen + H+ + NADH(2-) + linoleoyl-CoA -> 2 H2O + NAD(1-) + gamma-linolenoyl-CoA(4-) | cytoplasm | 1.14.99.25 | FADS1 [HGNC:3574] or FADS2 [HGNC:3575] | -
FAS80COA_L: fatty acyl-CoA synthase (n-C8:0CoA), lumped reaction | 9 H+ + 6 NADPH(4-) + acetyl-CoA(4-) + 3 malonyl-CoA(5-) -> 3 H2O + 6 NADP(3-) + 3 CO2 + 3 coenzyme A(4-) + octanoyl-CoA(4-) | cytoplasm | 2.3.1.86 | FASN [HGNC:3594] | 11756679, 15507492, 2669958
FAS100COA: fatty acyl-CoA synthase (n-C10:0CoA) | 3 H+ + 2 NADPH(4-) + malonyl-CoA(5-) + octanoyl-CoA(4-) -> H2O + 2 NADP(3-) + CO2 + coenzyme A(4-) + decanoyl-CoA(4-) | cytoplasm | 2.3.1.86 | (ELOVL2 [HGNC:14416] and ELOVL6 [HGNC:15829] and ELOVL5 [HGNC:21308] and FASN [HGNC:3594]) or FASN [HGNC:3594] | 11756679, 15507492, 2669958
FAS120COA: fatty-acyl-CoA synthase (n-C12:0CoA) | 3 H+ + 2 NADPH(4-) + malonyl-CoA(5-) + decanoyl-CoA(4-) -> H2O + 2 NADP(3-) + CO2 + coenzyme A(4-) + lauroyl-CoA(4-) | cytoplasm | 2.3.1.86 | (ELOVL2 [HGNC:14416] and ELOVL6 [HGNC:15829] and ELOVL5 [HGNC:21308] and FASN [HGNC:3594]) or FASN [HGNC:3594] | 11756679, 15507492
FAS140COA: fatty-acyl-CoA synthase (n-C14:0CoA) | 3 H+ + 2 NADPH(4-) + malonyl-CoA(5-) + lauroyl-CoA(4-) -> H2O + 2 NADP(3-) + CO2 + coenzyme A(4-) + myristoyl-CoA(4-) | cytoplasm | 2.3.1.86 | (ELOVL2 [HGNC:14416] and ELOVL6 [HGNC:15829] and ELOVL5 [HGNC:21308] and FASN [HGNC:3594]) or FASN [HGNC:3594] | 11756679, 15507492, 2669958
FAS160COA: fatty-acyl-CoA synthase (n-C16:0CoA) | 3 H+ + 2 NADPH(4-) + malonyl-CoA(5-) + myristoyl-CoA(4-) -> H2O + 2 NADP(3-) + CO2 + coenzyme A(4-) + palmitoyl-CoA(4-) | cytoplasm | 2.3.1.86 | (ELOVL2 [HGNC:14416] and ELOVL6 [HGNC:15829] and ELOVL5 [HGNC:21308] and FASN [HGNC:3594]) or FASN [HGNC:3594] | 11756679, 15507492, 2669958
DESAT16_2: palmitoyl-CoA desaturase (n-C16:0CoA -> n-C16:1CoA) | dioxygen + H+ + NADH(2-) + palmitoyl-CoA(4-) -> 2 H2O + NAD(1-) + (E)-hexadec-2-enoyl-CoA(4-) | cytoplasm | 1.14.19.1 | SCD [HGNC:10571] | 14967823
DESAT18_3: stearoyl-CoA desaturase (n-C18:0CoA -> n-C18:1CoA) | dioxygen + H+ + NADH(2-) + stearoyl-CoA(4-) -> 2 H2O + NAD(1-) + oleoyl-CoA(4-) | cytoplasm | 1.14.19.1 | SCD [HGNC:10571] | 14967823
DESAT18_4: stearoyl-CoA desaturase (n-C18:0CoA -> n-C18:1CoA) | dioxygen + H+ + NADH(2-) + stearoyl-CoA(4-) -> 2 H2O + NAD(1-) + (11E)-octadecenoyl-CoA(4-) | cytoplasm | 1.14.19.1 | SCD [HGNC:10571] | 14967823
DESAT18_7: fatty acyl-CoA desaturase (n-C18:1CoA -> n-C18:2CoA) | dioxygen + H+ + NADH(2-) + (11E)-octadecenoyl-CoA(4-) -> 2 H2O + NAD(1-) + linoelaidyl coenzyme A | cytoplasm | 1.14.19.1 | FADS2 [HGNC:3575] | -
DESAT18_5: stearoyl-CoA desaturase (n-C18:0CoA -> n-C18:1CoA) | dioxygen + H+ + NADH(2-) + stearoyl-CoA(4-) -> 2 H2O + NAD(1-) + trans-2-octadecenoyl-CoA | cytoplasm | 1.14.19.1 | SCD [HGNC:10571] | 14967823
RE0583C: RE0583 | H+ + NADPH(4-) + trans-2-octadecenoyl-CoA -> NADP(3-) + stearoyl-CoA(4-) | cytoplasm | - | - | 10479480

Genes: SCD, FADS2, FADS1, ELOVL2, ELOVL6, ELOVL5, FASN